One subsystem of AGORA2 Escherichia coli TA124, a genome-scale metabolic model of Escherichia coli TA124, version 2.01: 24 reactions and 19 genes.

1. 4-amino-4-deoxychorismate synthase, EC 2.6.1.85
   chorismate + L-glutamine → 4-amino-4-deoxychorismate + L-glutamate  (cytosol)
   Genes: 656435.3.2499_22.peg or 656435.3.2825_21.peg

2. 4-aminobenzoate synthase, EC 4.1.3.38
   4-amino-4-deoxychorismate → 4-Aminobenzoate + H+ + Pyruvate  (cytosol)
   Genes: 656435.3.1206.peg

3. dihydropteroate synthase, EC 2.5.1.15
   2-Amino-4-hydroxy-6-hydroxymethyl-7,8-dihydropteridine + 4-Aminobenzoate → Dihydropteroate + H2O  (cytosol)
   Genes: ESRG_RS21960

4. dihydrofolate synthase, EC 6.3.2.12
   ATP + Dihydropteroate + L-glutamate → ADP + 7,8-Dihydrofolate + H+ + phosphate  (cytosol)
   Genes: 656435.3.3024_11_19.peg

5. dihydrofolate reductase, EC 1.5.1.3
   7,8-Dihydrofolate + NADP+ ⇌ Folate + NADPH  (cytosol)
   Genes: ESRG_RS10350 or ESRG_RS15325

6. Dihydrofolate Reductase, EC 1.5.1.3
   7,8-Dihydrofolate + H+ + NADPH ⇌ NADP+ + 5,6,7,8-Tetrahydrofolate  (cytosol)
   Genes: 656435.3.1494_12.peg

7. TetrahydrofolateL-glutamate gamma-ligase (ADP-forming), EC 6.3.2.17
   ATP + L-glutamate + 5,6,7,8-Tetrahydrofolate → ADP + H+ + phosphate + Tetrahydrofolyl-[Glu](2)  (cytosol)
   Genes: 656435.3.3024_11_19.peg

8. dihydropteroate synthase, EC 2.5.1.15
   2-Amino-4-hydroxy-6-hydroxymethyl-7,8-dihydropteridine diphosphate + 4-Aminobenzoate → Dihydropteroate + Diphosphate  (cytosol)
   Genes: 656435.3.90.peg

9. Folylpolyglutamate Synthetase (10Fthf), EC 6.3.2.17
   10-Formyltetrahydrofolate + ATP + 4 L-glutamate → 10-formyltetrahydrofolate-[Glu](5) + ADP + 3 H2O + H+ + phosphate  (cytosol)
   Genes: ESRG_RS08170 and ESRG_RS08170

10. alkaline phosphatase (Dihydroneopterin), EC 3.1.3.1
   7,8-dihydroneopterin 3-triphosphate(4-) + 3 H2O → Dihydroneopterin + 2 H+ + 3 phosphate  (cytosol)
   Genes: ESRG_RS07685

11. dihydroneopterin aldolase, EC 4.1.2.25
   Dihydroneopterin → 2-Amino-4-hydroxy-6-hydroxymethyl-7,8-dihydropteridine + glycolaldehyde  (cytosol)
   Genes: 656435.3.210_7.peg

12. 2-amino-4-hydroxy-6-hydroxymethyldihydropteridine diphosphokinase, EC 2.7.6.3
   2-Amino-4-hydroxy-6-hydroxymethyl-7,8-dihydropteridine + ATP → 2-Amino-4-hydroxy-6-hydroxymethyl-7,8-dihydropteridine diphosphate + AMP + H+  (cytosol)
   Genes: 656435.3.1392.peg

13. Meso-diaminopimelate D-dehydrogenase, EC 1.4.1.16
   meso-2,6-Diaminoheptanedioate + H2O + NADP+ ⇌ H+ + L-2-Amino-6-oxopimelate + NADPH + Ammonium  (cytosol)
   Genes: 656435.3.478.peg

14. Dihydroneopterin triphosphate pyrophosphatase, EC 3.6.1.-
   7,8-dihydroneopterin 3-triphosphate(4-) + H2O → Dihydroneopterin monophosphate + H+ + Diphosphate  (cytosol)

15. Dihydroneopterin monophosphate dephosphorylase, EC 3.6.1.-
   Dihydroneopterin monophosphate + H2O → Dihydroneopterin + phosphate  (cytosol)

16. 5-Formethyltetrahydrofolate Cyclo-Ligase, EC 6.3.3.2
   5-formyltetrahydrofolate(2-) + ATP → ADP + 5,10-Methenyltetrahydrofolate + phosphate  (cytosol)
   Genes: ESRG_RS20525

17. Methenyltetrahydrofolate Cyclohydrolase, EC 3.5.4.9
   H2O + 5,10-Methenyltetrahydrofolate ⇌ 10-Formyltetrahydrofolate + H+  (cytosol)
   Genes: ESRG_RS01405 and ESRG_RS01405

18. formyltetrahydrofolate deformylase, EC 3.5.1.10
   10-Formyltetrahydrofolate + H2O → Formate + H+ + 5,6,7,8-Tetrahydrofolate  (cytosol)
   Genes: ESRG_RS05255

19. Methylenetetrahydrofolate Dehydrogenase (NADP), EC 1.5.1.5
   5,10-Methylenetetrahydrofolate + NADP+ ⇌ 5,10-Methenyltetrahydrofolate + NADPH  (cytosol)
   Genes: ESRG_RS01405 and ESRG_RS01405

20. methylenetetrahydrofolate reductase NADPH2, EC 1.5.1.20
   5-Methyltetrahydrofolate + NADP+ ⇌ 2 H+ + 5,10-Methylenetetrahydrofolate + NADPH  (cytosol)
   Genes: ESRG_RS05110

21. GTP 7, 8-8, 9-Dihydrolase, EC 3.5.4.16
   GTP + H2O → Formamidopyrimidine nucleoside triphosphate  (cytosol)
   Genes: ESRG_RS13655

22. Formamidopyrimidine Nucleoside Triphosphate 7, 8-8, 9-Dihydrolase, EC 3.5.4.16
   Formamidopyrimidine nucleoside triphosphate + H2O → 2,5-Diaminopyrimidine nucleoside triphosphate + Formate + H+  (cytosol)
   Genes: ESRG_RS13655

23. GTP 7, 8-8, 9-Dihydrolase, EC 3.5.4.16
   2,5-Diaminopyrimidine nucleoside triphosphate → 2,5-Diamino-6-(5-triphosphoryl-3,4-trihydroxy-2-oxopentyl)- amino-4-oxopyrimidine  (cytosol)
   Genes: ESRG_RS13655

24. 2-Amino-4-Hydroxy-6- (Erythro-1, 2, 3-Trihydroxypropyl) Dihydropteridine Triphosphate 7, 8-8, 9-Dihydrolase, EC 3.5.4.16
   7,8-dihydroneopterin 3-triphosphate(4-) + H2O → 2,5-Diamino-6-(5-triphosphoryl-3,4-trihydroxy-2-oxopentyl)- amino-4-oxopyrimidine  (cytosol)
   Genes: ESRG_RS13655

Subsystem: Folate metabolism